A KEGG organism pathway
Organism: Streptococcus mutans UA159 (serotype c) (Prokaryotes > Bacteria > Bacilli > Streptococcus)
Derived from the reference map by orthology, which does not show that the pathway is active here.

Reactions:
  2-Hydroxy-5-methyl-cis,cis-muconate <=> 2-Oxo-5-methyl-cis-muconate (R05389, EC 5.3.2.6). Catalysed by 4-oxalocrotonate tautomerase: SMU_1087.

This pathway is Xylene degradation - Streptococcus mutans UA159 (serotype c).
KEGG pathway smu00622
Class: Metabolism > Xenobiotics biodegradation and metabolism
